Pathway: O-Antigen nucleotide sugar biosynthesis - Bifidobacterium breve 689b
KEGG pathway bbrv00541
Organism: Bifidobacterium breve 689b (Prokaryotes > Bacteria > Actinomycetota > Bifidobacterium)
Genes are placed on KEGG's reference pathway by orthology. The organism may not use every step.
Class: Metabolism > Glycan biosynthesis and metabolism

dTDP-L-Rha biosynthesis, Glc-1P => dTDP-L-Rha (module M00793, complete in this genome):
1) D-Glucose 1-phosphate => dTDP-glucose. dTTP + D-Glucose 1-phosphate <=> Diphosphate + dTDP-glucose (R02328, EC 2.7.7.24). Catalysed by glucose-1-phosphate thymidylyltransferase: B689b_1834.
2) dTDP-glucose => dTDP-4-oxo-6-deoxy-D-glucose. dTDP-glucose <=> dTDP-4-oxo-6-deoxy-D-glucose + H2O (R06513, EC 4.2.1.46). Catalysed by dTDP-glucose 4,6-dehydratase: B689b_1836.
3) dTDP-4-oxo-6-deoxy-D-glucose <=> dTDP-4-dehydro-beta-L-rhamnose (R06514, EC 5.1.3.13). Catalysed by dTDP-4-dehydrorhamnose 3,5-epimerase/reductase: B689b_1835.
4) dTDP-4-dehydro-beta-L-rhamnose => dTDP-L-rhamnose. dTDP-L-rhamnose + NADP+ <=> dTDP-4-dehydro-beta-L-rhamnose + NADPH + H+ (R02777, EC 1.1.1.133). Catalysed by dTDP-4-dehydrorhamnose 3,5-epimerase/reductase: B689b_1835.

Further reactions:
D-Glucose 1-phosphate <=> UDP-glucose. UTP + D-Glucose 1-phosphate <=> Diphosphate + UDP-glucose (R00289, EC 2.7.7.9). Catalysed by UTP--glucose-1-phosphate uridylyltransferase: B689b_1042.
N-Acetyl-alpha-D-glucosamine 1-phosphate => UDP-N-acetyl-alpha-D-glucosamine. UTP + N-Acetyl-alpha-D-glucosamine 1-phosphate <=> Diphosphate + UDP-N-acetyl-alpha-D-glucosamine (R00416, EC 2.7.7.23). Catalysed by bifunctional UDP-N-acetylglucosamine pyrophosphorylase / glucosamine-1-phosphate N-acetyltransferase: B689b_0809.

Modules complete in this genome:
dTDP-L-Rha biosynthesis, Glc-1P => dTDP-L-Rha (M00793)
